Cofactor and Prosthetic Group Biosynthesis in Ehrlichia ruminantium str. Welgevonden
Subsystem of KBase model GCF_000026005.1, a genome-scale metabolic model of Ehrlichia ruminantium str. Welgevonden. It holds 6 reactions and 6 genes.
The model file names no subsystems; reactions are grouped by the subsystem or pathway that their identifiers have in BiGG, VMH, KEGG or MetaCyc, so a group may be only a fragment of its pathway.

- S-Adenosyl-L-methionine + S + Dethiobiotin => L-Methionine + H+ + BIOT + 5'-Deoxyadenosine in the cytosol. Biotin synthase (EC 2.8.1.6), encoded by bioB [ERUM_RS03525].
- NADH + H+ + 2-C-methyl-D-erythritol2-4-cyclodiphosphate => H2O + NAD + 1-Hydroxy-2-methyl-2-butenyl 4-diphosphate in the cytosol. 2C-methyl-D-erythritol 2,4 cyclodiphosphate dehydratase, encoded by ispG [ERUM_RS02590].
- ATP + L-Tyrosine + L-Cysteine + 1-deoxy-D-xylulose5-phosphate => H2O + CO2 + PPi + AMP + L-Alanine + 2 H+ + 4-Methyl-5--2-phosphoethyl-thiazole + 4-Hydroxy-benzylalcohol in the cytosol. thiazole phosphate synthesis, encoded by ERUM_RS02270 and ERUM_RS04125 and ERUM_RS02260 and ERUM_RS04580.
- S-Adenosyl-L-methionine + 2-Demethylmenaquinone 8 => S-Adenosyl-homocysteine + H+ + Menaquinone 8 in the cytosol. S-adenosylmethione:2-demethylmenaquinone methyltransferase, no gene assigned.
- H2O + NAD + AIR => NADH + 2 Formate + 4 H+ + 4-Amino-5-phosphomethyl-2-methylpyrimidine in the cytosol. 4-amino-2-methyl-5-phosphomethylpyrimidine synthetase, no gene assigned.
- 3 Fumarate + ProtoporphyrinogenIX => 3 Succinate + Protoporphyrin in the cytosol. protoporphyrinogen oxidase (anaerobic) (EC 1.3.3.4), no gene assigned.

Genes: bioB, ispG, ERUM_RS02270, ERUM_RS04125, ERUM_RS02260, ERUM_RS04580